Cardiolipin Biosynthesis CL(10:0/i-16:0/17:0/a-17:0) (SMP0181669, PW183361)

Organism: Homo sapiens
Category: Metabolic

Summary
Cardiolipin (CL) is an important component of the inner mitochondrial membrane where it constitutes about 20% of the total lipid composition. It is essential for the optimal function of numerous enzymes that are involved in mitochondrial energy metabolism (Wikipedia). Cardiolipin biosynthesis occurs mainly in the mitochondria, but there also exists an alternative synthesis route for CDP-diacylglycerol that takes place in the endoplasmic reticulum. This second route may supplement this pathway. All membrane-localized enzymes are coloured dark green in the image. First, dihydroxyacetone phosphate (or glycerone phosphate) from glycolysis is used by the cytosolic enzyme glycerol-3-phosphate dehydrogenase [NAD(+)] to synthesize sn-glycerol 3-phosphate. Second, the mitochondrial outer membrane enzyme glycerol-3-phosphate acyltransferase esterifies an acyl-group to the sn-1 position of sn-glycerol 3-phosphate to form 1-acyl-sn-glycerol 3-phosphate (lysophosphatidic acid or LPA). Third, the enzyme 1-acyl-sn-glycerol-3-phosphate acyltransferase converts LPA into phosphatidic acid (PA or 1,2-diacyl-sn-glycerol 3-phosphate) by esterifying an acyl-group to the sn-2 position of the glycerol backbone. PA is then transferred to the inner mitochondrial membrane to continue cardiolipin synthesis. Fourth, magnesium-dependent phosphatidate cytidylyltransferase catalyzes the conversion of PA into CDP-diacylglycerol. Fifth, CDP-diacylglycerol--glycerol-3-phosphate 3-phosphatidyltransferase synthesizes phosphatidylglycerophosphate (PGP). Sixth, phosphatidylglycerophosphatase and protein-tyrosine phosphatase dephosphorylates PGP to form phosphatidylglycerol (PG). Last, cardiolipin synthase catalyzes the synthesis of cardiolipin by transferring a phosphatidyl group from a second CDP-diacylglycerol to PG. It requires a divalent metal cation cofactor.

References
PMID 16678169, PMID 21173190, PMID 22409430, PMID 16460752, PMID 24549054, PMID 7772607, PMID 14702039, PMID 17974005